One subsystem of Bacteroides sp. D2 (cgj-tang/MAMBO_MCMC_run), a genome-scale metabolic model of Bacteroides sp. D2: 18 reactions and 33 genes.
The model file names no subsystems; reactions are grouped by the subsystem or pathway that their identifiers have in BiGG, VMH, KEGG or MetaCyc, so a group may be only a fragment of its pathway.

- D-Glycerate 2-phosphate <=> H2O + Phosphoenolpyruvate in the cytosol. enolase (EC 4.2.1.11), encoded by 556259.3.peg.988 [g303].
- ADP + H+ + Phosphoenolpyruvate => ATP + pyruvate in the cytosol. pyruvate kinase (EC 3.4.2.1), encoded by 0000000.0.peg.2224 [g680].
- beta D-glucose <=> D-glucose in the cytosol. aldose 1-epimerase (glucose), reversible (EC 5.1.3.3), encoded by 0000000.0.peg.2754 [g346] or 0000000.0.peg.495 [g347] or 0000000.0.peg.505 [g348].
- ATP + D-glucose => ADP + D-Glucose 6-phosphate + H+ in the cytosol. hexokinase (D-glucose:ATP) (EC 1.1.1.35), encoded by 556259.3.peg.3869 [g404] or 556259.3.peg.4764 [g405] or 556259.3.peg.4858 [g406] or 556259.3.peg.923 [g407].
- D-Glucose 6-phosphate <=> D-Fructose 6-phosphate in the cytosol. glucose-6-phosphate isomerase (EC 5.3.1.9), encoded by 556259.3.peg.3881 [g624].
- beta-D-glucose 6-phosphate <=> D-Fructose 6-phosphate in the cytosol. beta-D-Glucose 6-phosphate ketol-isomerase (EC 5.3.1.9), encoded by 0000000.0.peg.3881 [g344].
- ATP + D-Fructose 6-phosphate => ADP + D-Fructose 1,6-bisphosphate + H+ in the cytosol. phosphofructokinase (EC 2.7.1.11), encoded by 556259.3.peg.2919 [g614] or 556259.3.peg.3795 [g615].
- D-Fructose 1,6-bisphosphate <=> Dihydroxyacetone phosphate + Glyceraldehyde 3-phosphate in the cytosol. fructose-bisphosphate aldolase (EC 4.1.2.13), encoded by 556259.3.peg.3195 [g310] or 556259.3.peg.3251 [g311].
- Dihydroxyacetone phosphate <=> Glyceraldehyde 3-phosphate in the cytosol. triose-phosphate isomerase (EC 5.3.1.1), encoded by 556259.3.peg.1581 [g759] or 556259.3.peg.1582 [g760].
- Glyceraldehyde 3-phosphate + NAD+ + phosphate <=> 3-Phospho-D-glyceroyl phosphate + H+ + NADH in the cytosol. glyceraldehyde-3-phosphate dehydrogenase (EC 1.2.1.12), encoded by 556259.3.peg.1245 [g357].
- 3-Phospho-D-glycerate + ATP <=> 3-Phospho-D-glyceroyl phosphate + ADP in the cytosol. phosphoglycerate kinase (EC 2.7.2.3), encoded by 556259.3.peg.3214 [g625].
- D-Fructose 1,6-bisphosphate + H2O => D-Fructose 6-phosphate + phosphate in the cytosol. fructose-bisphosphatase (EC 3.1.3.11), encoded by 556259.3.peg.330 [g314].
- D-Fructose 6-phosphate + Diphosphate => D-Fructose 1,6-bisphosphate + H+ + phosphate in the cytosol. Pyrophosphate--fructose 6-phosphate 1-phosphotransferase, beta subunit (EC 2.7.1.90), encoded by 556259.3.peg.556 [g616].
- Dihydrolipolprotein + NAD+ => H+ + Lipoylprotein + NADH in the cytosol. glycine-cleavage complex (EC 1.8.1.4), encoded by (0000000.0.peg.170 [g361] and 0000000.0.peg.4907 [g362]) or 0000000.0.peg.1897 [g364] or 0000000.0.peg.4907 [g362].
- ATP + beta D-glucose => ADP + beta-D-glucose 6-phosphate + H+ in the cytosol. ATPD-glucose 6-phosphotransferase (EC 2.7.1.1), encoded by 0000000.0.peg.3869 [g411] or 0000000.0.peg.4764 [g412] or 0000000.0.peg.4858 [g413] or 0000000.0.peg.923 [g414].
- beta D-Glucose 1-phosphate <=> beta-D-glucose 6-phosphate in the cytosol. phosphoglucomutase (EC 5.4.2.2), encoded by 0000000.0.peg.3884 [g632].
- dihydrolipoamide + NAD+ => H+ + lipoamide + NADH in the cytosol. pyruvate dehydrogenase (dihydrolipoamide dehydrogenase) (EC 1.8.1.4), encoded by 0000000.0.peg.1897 [g364] or 0000000.0.peg.3351 [g606] or 0000000.0.peg.554 [g49].
- D-Glycerate 2-phosphate <=> 3-Phospho-D-glycerate in the cytosol. phosphoglycerate mutase (EC 5.4.2.1), encoded by 556259.3.peg.2840 [g629] or 556259.3.peg.3250 [g630].

Subsystem: Glycolysis / Gluconeogenesis